Reactions with no subsystem in Parabacteroides sp. ASF519 (part 1 of 2)
Subsystem of Parabacteroides_sp__ASF519_SEED_model (gregmedlock/bagm), a genome-scale metabolic model of Parabacteroides sp. ASF519. It holds 325 reactions and 241 genes.

1. FACOAL160(ISO), EC 6.2.1.3
   ATP + CoA + fa6 → PPi + AMP + fa6coa  (cytosol_0)
   Genes: fig|1235803.3.peg.4585 or fig|1235803.3.peg.2218 or fig|1235803.3.peg.4358 or fig|1235803.3.peg.890 or fig|1235803.3.peg.2236

2. 14-methyl-pentadecanoyl-ACP:[acyl-carrier-protein] transferase, EC 2.3.1.0
   CoA + 2 H+ + 14-methyl-pentadecanoyl-ACP ⇌ fa6coa + ACP  (cytosol_0)
   Genes: fig|1235803.3.peg.171

3. Acyl carrier protein acetyltransferase
   CoA + Myristoyl-ACP ⇌ Myristoyl-CoA + ACP  (cytosol_0)
   Genes: fig|1235803.3.peg.171

4. stearyl-ACP:[acyl-carrier-protein] transferase, EC 2.3.1.3
   CoA + H+ + Octodecanoyl-ACP ⇌ strcoa + ACP  (cytosol_0)
   Genes: fig|1235803.3.peg.171

5. 13-methyl-tetra-decanoyl-ACP:[acyl-carrier-protein] transferase, EC 2.3.1.0
   CoA + 2 H+ + 13-methyl-tetra-decanoyl-ACP ⇌ fa3coa + ACP  (cytosol_0)
   Genes: fig|1235803.3.peg.171

6. 2-methylbutanoyl-CoA:[acyl-carrier-protein] transferase, EC 2.3.1.0
   2-Methylbutyryl-CoA + ACP ⇌ CoA + H+ + 2-methylbutyryl-ACP  (cytosol_0)
   Genes: fig|1235803.3.peg.171

7. 4-methyl-3-oxo-hexanoyl-ACP:malonyl-[acyl-carrier-protein] C-acyltransferase (decarboxylating), EC 2.3.1.0
   Malonyl-acyl-carrierprotein- + 2-methylbutyryl-ACP → CO2 + ACP + 4-methyl-3-oxo-hexanoyl-ACP  (cytosol_0)
   Genes: fig|1235803.3.peg.2153 and (fig|1235803.3.peg.315 or fig|1235803.3.peg.1185)

8. 2-methylpropionyl-CoA:[acyl-carrier-protein] transferase, EC 2.3.1.0
   Isobutyryl-CoA + ACP ⇌ CoA + H+ + isobutyryl-ACP  (cytosol_0)
   Genes: fig|1235803.3.peg.171

9. 2-methylpropionyl-ACP:malonyl-[acyl-carrier-protein] C-acyltransferase (decarboxylating), EC 2.3.1.0
   Malonyl-acyl-carrierprotein- + isobutyryl-ACP → CO2 + ACP + 4-methyl-3-oxo-pentanoyl-ACP  (cytosol_0)
   Genes: (fig|1235803.3.peg.315 or fig|1235803.3.peg.1185) and fig|1235803.3.peg.2153

10. 14-methyl-hexa-decanoyl-ACP:[acyl-carrier-protein] transferase, EC 2.3.1.0
   CoA + 2 H+ + 14-methyl-hexa-decanoyl-ACP ⇌ fa12coa + ACP  (cytosol_0)
   Genes: fig|1235803.3.peg.171

11. anteisoheptadecanoyl-glycerol-3-phosphate O-acyltransferase, EC 2.3.1.15
   fa12coa + Glycerol-3-phosphate → CoA + 1-anteisoheptadecanoyl-sn-glycerol 3-phosphate  (cytosol_0)
   Genes: unknown gene

12. anteisoheptadecanoyl-1-acylglycerol-3-phosphate O-acyltransferase, EC 2.3.1.51
   1-anteisoheptadecanoyl-sn-glycerol 3-phosphate + fa12coa → H+ + 1,2-dianteisoheptadecanoyl-sn-glycerol 3-phosphate + CoA  (cytosol_0)
   Genes: unknown gene

13. anteisoheptadecanoyl-Diacylglycerol kinase, EC 2.7.1.107
   ATP + 1,2-Dianteisoheptadecanoyl-sn-glycerol ⇌ ADP + 1,2-dianteisoheptadecanoyl-sn-glycerol 3-phosphate  (cytosol_0)
   Genes: fig|1235803.3.peg.605

14. anteisoheptadecanoyl-phosphatidate cytidylyltransferase, EC 2.7.7.41
   CTP + 1,2-dianteisoheptadecanoyl-sn-glycerol 3-phosphate ⇌ PPi + H+ + CDP-1,2-dianteisoheptadecanoylglycerol  (cytosol_0)
   Genes: fig|1235803.3.peg.3715

15. anteisoheptadecanoyl-CDPdiacylglycerol-serine O-phosphatidyltransferase, EC 2.7.8.8
   L-Serine + CDP-1,2-dianteisoheptadecanoylglycerol → CMP + 2 H+ + Dianteisoheptadecanoylphosphatidylserine  (cytosol_0)
   Genes: fig|1235803.3.peg.1471

16. anteisoheptadecanoyl-phosphatidylserine decarboxylase, EC 4.1.1.65
   2 H+ + Dianteisoheptadecanoylphosphatidylserine ⇌ CO2 + Dianteisoheptadecanoylphosphatidylethanolamine  (cytosol_0)
   Genes: fig|1235803.3.peg.1472

17. GramNegativeBiomass auto biomass
   0.00309647 NAD + 0.00309647 FAD + 0.427934 L-Alanine + 0.00309647 S-Adenosyl-L-methionine + 0.135407 GTP + 0.50987 Glycine + 0.00309647 Menaquinone 8 + 0.0792636 L-Histidine + DNA replication + 0.010648 phosphatidylethanolamine dioctadecanoyl + 0.154519 L-Phenylalanine + 0.200831 L-Aspartate + 0.00309647 Putrescine + 0.285438 L-Lysine + 0.010648 Anteisoheptadecanoylcardiolipin (B. subtilis) + 0.0250106 Peptidoglycan polymer (n subunits) + 0.00309647 fe3 + 0.00309647 Calomide + 0.00309647 Spermidine + 0.0841036 CTP + 0.0472019 L-Tryptophan + 0.246697 L-Arginine + 0.00309647 Pyridoxal phosphate + 0.010648 Diisoheptadecanoylphosphatidylglycerol + 0.179456 L-Serine + 0.200831 L-Asparagine + 0.010648 Dianteisoheptadecanoylphosphatidylglycerol + 0.00309647 CoA + 35.5403 H2O + 0.00309647 Siroheme + 0.127801 L-Methionine + 0.211073 L-Threonine + 0.00309647 Mg + 0.00309647 Cu2+ + 0.00309647 Zn2+ + 0.0139069 dCTP + 0.0250106 Bactoprenyl diphosphate + 0.0908319 UTP + 0.0250106 core oligosaccharide lipid A + 0.010648 Dianteisoheptadecanoylphosphatidylethanolamine + 0.00309647 K+ + 0.00309647 Cl- + 0.120677 L-Tyrosine + 40.1102 ATP + 0.0181366 dATP + 0.00309647 ACP + RNA transcription + Protein biosynthesis + 0.00309647 Ubiquinone-8 + 0.00309647 2-Demethylmenaquinone 8 + 0.00309647 GSH + 0.00309647 TPP + 0.00309647 Heme + 0.010648 Diisoheptadecanoylphosphatidylethanolamine + 0.00309647 Fe2+ + 0.00309647 Tetrahydrofolate + 0.219088 L-Glutamate + 0.375389 L-Leucine + 0.0139069 dGTP + 0.00309647 Sulfate + 0.010648 Stearoylcardiolipin (B. subtilis) + 0.184355 L-Proline + 0.0761465 L-Cysteine + 0.010648 Phosphatidylglycerol dioctadecanoyl + 0.00309647 Mn2+ + 0.00309647 10-Formyltetrahydrofolate + 0.00309647 Ca2+ + 0.010648 Isoheptadecanoylcardiolipin (B. subtilis) + 0.00309647 Co2+ + 0.00309647 5-Methyltetrahydrofolate + 0.219088 L-Glutamine + 0.00309647 NADP + 0.241799 L-Isoleucine + 0.352233 L-Valine + 0.00309647 Riboflavin + 0.0181366 TTP → 0.00309647 apo-ACP + 0.0250106 Peptidoglycan polymer (n-1 subunits) + 0.00309647 Cobinamide + Biomass + 39.9969 Phosphate + 40 H+ + 0.00309647 Dimethylbenzimidazole + 0.484605 PPi + 40 ADP  (cytosol_0)

18. Peptidoglycan subunit synthesis
   Undecaprenyl-diphospho-N-acetylmuramoyl--N-acetylglucosamine-L-ala-D-glu-meso-2-6-diaminopimeloyl-D-ala-D-ala + Peptidoglycan polymer (n-1 subunits) ⇌ Bactoprenyl diphosphate + Peptidoglycan polymer (n subunits)  (cytosol_0)
   Genes: fig|1235803.3.peg.4223

19. anteisoheptadecanoyl-CDPdiacylglycerol:sn-glycerol-3-phosphate 3-phosphatidyltransferase, EC 2.7.8.5
   CDP-1,2-dianteisoheptadecanoylglycerol + Glycerol-3-phosphate → CMP + Dianteisoheptadecanoylphosphatidylglycerophosphate  (cytosol_0)
   Genes: unknown gene

20. anteisoheptadecanoyl-Phosphatidylglycerophosphate phosphohydrolase, EC 3.1.3.27
   H2O + Dianteisoheptadecanoylphosphatidylglycerophosphate → Phosphate + H+ + Dianteisoheptadecanoylphosphatidylglycerol  (cytosol_0)
   Genes: unknown gene

21. anteisoheptadecanoyl-cardiolipin synthase
   2 Dianteisoheptadecanoylphosphatidylglycerol → Glycerol + Anteisoheptadecanoylcardiolipin (B. subtilis)  (cytosol_0)
   Genes: unknown gene

22. Glycerophosphodiester phosphodiesterase (Glycerophosphoglycerol), EC 3.1.4.46
   H2O + Glycerophosphoglycerol ⇌ H+ + Glycerol-3-phosphate + Glycerol  (cytosol_0)
   Genes: fig|1235803.3.peg.1270

23. Lysophospholipase L2 (2-acylglycerophosphotidate, n-C12:0), EC 3.1.1.5
   H2O + 2-dodecanoyl-sn-glycerol 3-phosphate ⇌ 2 H+ + Glycerol-3-phosphate + ddca  (cytosol_0)
   Genes: fig|1235803.3.peg.912

24. Lysophospholipase L1 (2-acylglycerophosphotidate, n-C12:0) (periplasm), EC 3.1.1.5
   H2O + 1-dodecanoyl-sn-glycerol 3-phosphate ⇌ H+ + Glycerol-3-phosphate + ddca  (cytosol_0)
   Genes: fig|1235803.3.peg.912

25. Lysophospholipase L2 (2-acylglycerophosphotidate, n-C18:1), EC 3.1.1.5
   H2O + 2-octadec-11-enoyl-sn-glycerol 3-phosphate ⇌ 2 H+ + Glycerol-3-phosphate + octadecenoate  (cytosol_0)
   Genes: fig|1235803.3.peg.912

26. Lysophospholipase L1 (2-acylglycerophosphotidate, n-C18:1) (periplasm), EC 3.1.1.5
   H2O + 1-octadec-11-enoyl-sn-glycerol 3-phosphate ⇌ 2 H+ + Glycerol-3-phosphate + octadecenoate  (cytosol_0)
   Genes: fig|1235803.3.peg.912

27. Lysophospholipase L1 (2-acylglycerophosphotidate, n-C16:0) (periplasm), EC 3.1.1.5
   H2O + 1-hexadecanoyl-sn-glycerol 3-phosphate ⇌ 2 H+ + Glycerol-3-phosphate + Palmitate  (cytosol_0)
   Genes: fig|1235803.3.peg.912

28. Lysophospholipase L2 (2-acylglycerophosphotidate, n-C18:0), EC 3.1.1.5
   H2O + 2-octadecanoyl-sn-glycerol 3-phosphate ⇌ 2 H+ + Glycerol-3-phosphate + ocdca  (cytosol_0)
   Genes: fig|1235803.3.peg.912

29. Lysophospholipase L1 (2-acylglycerophosphotidate, n-C18:0) (periplasm), EC 3.1.1.5
   H2O + 1-octadecanoyl-sn-glycerol 3-phosphate ⇌ H+ + Glycerol-3-phosphate + ocdca  (cytosol_0)
   Genes: fig|1235803.3.peg.912

30. Lysophospholipase L2 (2-acylglycerophosphotidate, n-C16:1), EC 3.1.1.5
   H2O + 2-hexadec-9-enoyl-sn-glycerol 3-phosphate ⇌ 2 H+ + Glycerol-3-phosphate + hexadecenoate  (cytosol_0)
   Genes: fig|1235803.3.peg.912

31. Lysophospholipase L2 (2-acylglycerophosphotidate, n-C16:0), EC 3.1.1.5
   H2O + 2-hexadecanoyl-sn-glycerol 3-phosphate ⇌ 2 H+ + Glycerol-3-phosphate + Palmitate  (cytosol_0)
   Genes: fig|1235803.3.peg.912

32. Lysophospholipase L2 (2-acylglycerophosphotidate, n-C14:0), EC 3.1.1.5
   H2O + 2-tetradecanoyl-sn-glycerol 3-phosphate ⇌ 2 H+ + Glycerol-3-phosphate + Myristic acid  (cytosol_0)
   Genes: fig|1235803.3.peg.912

33. Lysophospholipase L1 (2-acylglycerophosphotidate, n-C16:1) (periplasm), EC 3.1.1.5
   H2O + 1-hexadec-9-enoyl-sn-glycerol 3-phosphate ⇌ 2 H+ + Glycerol-3-phosphate + hexadecenoate  (cytosol_0)
   Genes: fig|1235803.3.peg.912

34. Lysophospholipase L1 (2-acylglycerophosphotidate, n-C14:0) (periplasm), EC 3.1.1.5
   H2O + 1-tetradecanoyl-sn-glycerol 3-phosphate ⇌ H+ + Glycerol-3-phosphate + Myristic acid  (cytosol_0)
   Genes: fig|1235803.3.peg.912

35. isoheptadecanoyl-CDPdiacylglycerol:sn-glycerol-3-phosphate 3-phosphatidyltransferase, EC 2.7.8.5
   CDP-1,2-diisoheptadecanoylglycerol + Glycerol-3-phosphate → CMP + Diisoheptadecanoylphosphatidylglycerophosphate  (cytosol_0)
   Genes: unknown gene

36. isoheptadecanoyl-Phosphatidylglycerophosphate phosphohydrolase, EC 3.1.3.27
   Diisoheptadecanoylphosphatidylglycerophosphate + H2O → H+ + Phosphate + Diisoheptadecanoylphosphatidylglycerol  (cytosol_0)
   Genes: unknown gene

37. isoheptadecanoyl-cardiolipin synthase
   2 Diisoheptadecanoylphosphatidylglycerol → Isoheptadecanoylcardiolipin (B. subtilis) + Glycerol  (cytosol_0)
   Genes: unknown gene

38. isoheptadecanoyl-glycerol-3-phosphate O-acyltransferase, EC 2.3.1.15
   Glycerol-3-phosphate + fa11coa → 1-isoheptadecanoyl-sn-glycerol 3-phosphate + CoA  (cytosol_0)
   Genes: unknown gene

39. isoheptadecanoyl-1-acylglycerol-3-phosphate O-acyltransferase, EC 2.3.1.51
   fa11coa + 1-isoheptadecanoyl-sn-glycerol 3-phosphate → 1,2-diisoheptadecanoyl-sn-glycerol 3-phosphate + H+ + CoA  (cytosol_0)
   Genes: unknown gene

40. isoheptadecanoyl-Diacylglycerol kinase, EC 2.7.1.107
   ATP + 1,2-Diisoheptadecanoyl-sn-glycerol ⇌ ADP + 1,2-diisoheptadecanoyl-sn-glycerol 3-phosphate  (cytosol_0)
   Genes: fig|1235803.3.peg.605

41. isoheptadecanoyl-phosphatidate cytidylyltransferase, EC 2.7.7.41
   CTP + 1,2-diisoheptadecanoyl-sn-glycerol 3-phosphate ⇌ PPi + H+ + CDP-1,2-diisoheptadecanoylglycerol  (cytosol_0)
   Genes: fig|1235803.3.peg.3715

42. isoheptadecanoyl-CDPdiacylglycerol-serine O-phosphatidyltransferase, EC 2.7.8.8
   L-Serine + CDP-1,2-diisoheptadecanoylglycerol → CMP + 2 H+ + Diisoheptadecanoylphosphatidylserine  (cytosol_0)
   Genes: fig|1235803.3.peg.1471

43. isoheptadecanoyl-phosphatidylserine decarboxylase, EC 4.1.1.65
   2 H+ + Diisoheptadecanoylphosphatidylserine ⇌ CO2 + Diisoheptadecanoylphosphatidylethanolamine  (cytosol_0)
   Genes: fig|1235803.3.peg.1472

44. Lysophospholipase L2 (2-acylglycerophosphoethanolamine, n-C14:0), EC 3.1.1.5
   H2O + 2-Acyl-sn-glycero-3-phosphoethanolamine tetradecanoyl ⇌ H+ + Glycerophosphoethanolamine + Myristic acid  (cytosol_0)
   Genes: fig|1235803.3.peg.912

45. Lysophospholipase L1 (2-acylglycerophosphoethanolamine, n-C16:1) (periplasm), EC 3.1.1.5
   H2O + 1-Acyl-sn-glycero-3-phosphoethanolamine hexadec-9-enoyl ⇌ H+ + Glycerophosphoethanolamine + hexadecenoate  (cytosol_0)
   Genes: fig|1235803.3.peg.912

46. Lysophospholipase L2 (2-acylglycerophosphoethanolamine, n-C12:0), EC 3.1.1.5
   H2O + 2-Acyl-sn-glycero-3-phosphoethanolamine dodecanoyl ⇌ H+ + Glycerophosphoethanolamine + ddca  (cytosol_0)
   Genes: fig|1235803.3.peg.912

47. Lysophospholipase L1 (2-acylglycerophosphoethanolamine, n-C18:1) (periplasm), EC 3.1.1.5
   H2O + L-2-Lysophosphatidylethanolamine ⇌ H+ + Glycerophosphoethanolamine + octadecenoate  (cytosol_0)
   Genes: fig|1235803.3.peg.912

48. Lysophospholipase L2 (2-acylglycerophosphoethanolamine, n-C16:0), EC 3.1.1.5
   H2O + 2-Acyl-sn-glycero-3-phosphoethanolamine (n-C16:0) ⇌ H+ + Palmitate + Glycerophosphoethanolamine  (cytosol_0)
   Genes: fig|1235803.3.peg.912

49. Lysophospholipase L1 (2-acylglycerophosphoglycerol, n-C16:0) (periplasm), EC 3.1.1.5
   H2O + 1-Acyl-sn-glycero-3-phosphoglycerol hexadecanoyl ⇌ H+ + Palmitate + Glycerophosphoglycerol  (cytosol_0)
   Genes: fig|1235803.3.peg.912

50. Lysophospholipase L2 (2-acylglycerophosphoglycerol, n-C16:0), EC 3.1.1.5
   H2O + 2-Acyl-sn-glycero-3-phosphoglycerol hexadecanoyl ⇌ H+ + Palmitate + Glycerophosphoglycerol  (cytosol_0)
   Genes: fig|1235803.3.peg.912

51. Lysophospholipase L1 (2-acylglycerophosphoethanolamine, n-C16:0) (periplasm), EC 3.1.1.5
   H2O + 1-Acyl-sn-glycero-3-phosphoethanolamine hexadecanoyl ⇌ H+ + Palmitate + Glycerophosphoethanolamine  (cytosol_0)
   Genes: fig|1235803.3.peg.912

52. Lysophospholipase L2 (2-acylglycerophosphoethanolamine, n-C18:1), EC 3.1.1.5
   H2O + 2-Acyl-sn-glycero-3-phosphoethanolamine octadec-11-enoyl ⇌ H+ + Glycerophosphoethanolamine + octadecenoate  (cytosol_0)
   Genes: fig|1235803.3.peg.912

53. Lysophospholipase L2 (2-acylglycerophosphoethanolamine, n-C18:0), EC 3.1.1.5
   H2O + 2-Acyl-sn-glycero-3-phosphoethanolamine (n-C18:0) ⇌ H+ + Glycerophosphoethanolamine + ocdca  (cytosol_0)
   Genes: fig|1235803.3.peg.912

54. Lysophospholipase L1 (2-acylglycerophosphoethanolamine, n-C14:0) (periplasm), EC 3.1.1.5
   H2O + 1-Acyl-sn-glycero-3-phosphoethanolamine tetradecanoyl ⇌ H+ + Glycerophosphoethanolamine + Myristic acid  (cytosol_0)
   Genes: fig|1235803.3.peg.912

55. Lysophospholipase L1 (2-acylglycerophosphoethanolamine, n-C12:0) (periplasm), EC 3.1.1.5
   H2O + 1-Acyl-sn-glycero-3-phosphoethanolamine dodecanoyl ⇌ H+ + Glycerophosphoethanolamine + ddca  (cytosol_0)
   Genes: fig|1235803.3.peg.912

56. Lysophospholipase L1 (2-acylglycerophosphoethanolamine, n-C14:1) (periplasm), EC 3.1.1.5
   H2O + 1-Acyl-sn-glycero-3-phosphoethanolamine tetradec-7-enoyl ⇌ H+ + Glycerophosphoethanolamine + tetradecenoate  (cytosol_0)
   Genes: fig|1235803.3.peg.912

57. Lysophospholipase L2 (2-acylglycerophosphoethanolamine, n-C16:1), EC 3.1.1.5
   H2O + 2-Acyl-sn-glycero-3-phosphoethanolamine hexadec-9-enoyl ⇌ H+ + Glycerophosphoethanolamine + hexadecenoate  (cytosol_0)
   Genes: fig|1235803.3.peg.912

58. Lysophospholipase L1 (2-acylglycerophosphoglycerol, n-C16:1) (periplasm), EC 3.1.1.5
   H2O + 1-Acyl-sn-glycero-3-phosphoglycerol hexadec-9-enoyl ⇌ H+ + Glycerophosphoglycerol + hexadecenoate  (cytosol_0)
   Genes: fig|1235803.3.peg.912

59. Lysophospholipase L2 (2-acylglycerophosphoglycerol, n-C12:0), EC 3.1.1.5
   H2O + 2-Acyl-sn-glycero-3-phosphoglycerol dodecanoyl ⇌ H+ + ddca + Glycerophosphoglycerol  (cytosol_0)
   Genes: fig|1235803.3.peg.912

60. Lysophospholipase L1 (2-acylglycerophosphoglycerol, n-C12:0) (periplasm), EC 3.1.1.5
   H2O + 1-Acyl-sn-glycero-3-phosphoglycerol dodecanoyl ⇌ H+ + ddca + Glycerophosphoglycerol  (cytosol_0)
   Genes: fig|1235803.3.peg.912

61. Lysophospholipase L1 (2-acylglycerophosphoglycerol, n-C18:0) (periplasm), EC 3.1.1.5
   H2O + 1-Acyl-sn-glycero-3-phosphoglycerol octadecanoyl ⇌ H+ + ocdca + Glycerophosphoglycerol  (cytosol_0)
   Genes: fig|1235803.3.peg.912

62. Lysophospholipase L2 (2-acylglycerophosphoglycerol, n-C18:0), EC 3.1.1.5
   H2O + 2-Acyl-sn-glycero-3-phosphoglycerol octadecanoyl ⇌ H+ + ocdca + Glycerophosphoglycerol  (cytosol_0)
   Genes: fig|1235803.3.peg.912

63. Phospholipase A2 (phosphatidylglycerol, n-C18:0) (periplasm), EC 3.1.1.4
   1-Acyl-sn-glycero-3-phosphoglycerol octadecanoyl + ocdca + H+ → H2O + Phosphatidylglycerol dioctadecanoyl  (cytosol_0)
   Genes: unknown gene

64. stearoyl-cardiolipin synthase
   2 Phosphatidylglycerol dioctadecanoyl → Glycerol + Stearoylcardiolipin (B. subtilis)  (cytosol_0)
   Genes: unknown gene

65. Phospholipase A1 (phosphatidate, n-C18:0) (periplasm), EC 3.1.1.32
   ocdca + H+ + 2-octadecanoyl-sn-glycerol 3-phosphate → H2O + 1,2-dioctadecanoyl-sn-glycerol 3-phosphate  (cytosol_0)
   Genes: unknown gene

66. CDP-diacylglycerol synthetase (n-C18:0), EC 2.7.7.41
   CTP + 1,2-dioctadecanoyl-sn-glycerol 3-phosphate ⇌ PPi + H+ + CDP-1,2-dioctadecanoylglycerol  (cytosol_0)
   Genes: fig|1235803.3.peg.3715

67. Phosphatidylserine syntase (n-C18:0), EC 2.7.8.8
   L-Serine + CDP-1,2-dioctadecanoylglycerol → CMP + 2 H+ + phosphatidylserine dioctadecanoyl  (cytosol_0)
   Genes: fig|1235803.3.peg.1471

68. Phosphatidylserine decarboxylase (n-C18:0), EC 4.1.1.65
   2 H+ + phosphatidylserine dioctadecanoyl ⇌ CO2 + phosphatidylethanolamine dioctadecanoyl  (cytosol_0)
   Genes: fig|1235803.3.peg.1472

69. diacylglycerol kinase (n-C18:0), EC 2.7.1.107
   ATP + 1,2-Diacyl-sn-glycerol dioctadecanoyl ⇌ ADP + 1,2-dioctadecanoyl-sn-glycerol 3-phosphate  (cytosol_0)
   Genes: fig|1235803.3.peg.605

70. Lysophospholipase L1 (2-acylglycerophosphoglycerol, n-C14:1) (periplasm), EC 3.1.1.5
   H2O + 1-Acyl-sn-glycero-3-phosphoglycerol tetradec-7-enoyl ⇌ H+ + Glycerophosphoglycerol + tetradecenoate  (cytosol_0)
   Genes: fig|1235803.3.peg.912

71. Lysophospholipase L2 (2-acylglycerophosphoglycerol, n-C14:0), EC 3.1.1.5
   H2O + 2-Acyl-sn-glycero-3-phosphoglycerol tetradecanoyl ⇌ H+ + Glycerophosphoglycerol + Myristic acid  (cytosol_0)
   Genes: fig|1235803.3.peg.912

72. Lysophospholipase L2 (2-acylglycerophosphoglycerol, n-C18:1), EC 3.1.1.5
   H2O + 2-Acyl-sn-glycero-3-phosphoglycerol octadec-11-enoyl ⇌ H+ + Glycerophosphoglycerol + octadecenoate  (cytosol_0)
   Genes: fig|1235803.3.peg.912

73. Lysophospholipase L1 (2-acylglycerophosphoglycerol, n-C14:0) (periplasm), EC 3.1.1.5
   H2O + 1-Acyl-sn-glycero-3-phosphoglycerol tetradecanoyl ⇌ H+ + Glycerophosphoglycerol + Myristic acid  (cytosol_0)
   Genes: fig|1235803.3.peg.912

74. Lysophospholipase L1 (2-acylglycerophosphoglycerol, n-C18:1) (periplasm), EC 3.1.1.5
   H2O + 1-Acyl-sn-glycero-3-phosphoglycerol octadec-11-enoyl ⇌ H+ + Glycerophosphoglycerol + octadecenoate  (cytosol_0)
   Genes: fig|1235803.3.peg.912

75. Lysophospholipase L2 (2-acylglycerophosphoglycerol, n-C16:1), EC 3.1.1.5
   H2O + 2-Acyl-sn-glycero-3-phosphoglycerol hexadec-9-enoyl ⇌ H+ + Glycerophosphoglycerol + hexadecenoate  (cytosol_0)
   Genes: fig|1235803.3.peg.912

76. fatty-acid--CoA ligase (hexadecenoate), peroxisomal
   ATP + CoA + hexadecenoate → PPi + AMP + Hexadecenoyl-CoA  (cytosol_0)
   Genes: fig|1235803.3.peg.890 or fig|1235803.3.peg.2236 or fig|1235803.3.peg.4358 or fig|1235803.3.peg.2218 or fig|1235803.3.peg.4585

77. fatty-acid--CoA ligase (octadecenoate)
   ATP + CoA + octadecenoate → PPi + AMP + Octadecenoyl-CoA  (cytosol_0)
   Genes: fig|1235803.3.peg.4585 or fig|1235803.3.peg.4358 or fig|1235803.3.peg.2218 or fig|1235803.3.peg.2236 or fig|1235803.3.peg.890

78. 12-methyl-tetra-decanoyl-ACP:[acyl-carrier-protein] transferase, EC 2.3.1.0
   CoA + 2 H+ + 12-methyl-tetra-decanoyl-ACP ⇌ fa4coa + ACP  (cytosol_0)
   Genes: fig|1235803.3.peg.171

79. 12-methyl-tridecanoyl-ACP:[acyl-carrier-protein] transferase, EC 2.3.1.0
   CoA + 2 H+ + 12-methyl-tridecanoyl-ACP ⇌ fa1coa + ACP  (cytosol_0)
   Genes: fig|1235803.3.peg.171

80. 15-methyl-hexa-decanoyl-ACP:[acyl-carrier-protein] transferase, EC 2.3.1.0
   CoA + 2 H+ + 15-methyl-hexa-decanoyl-ACP ⇌ fa11coa + ACP  (cytosol_0)
   Genes: fig|1235803.3.peg.171

81. 3-methylbutanoyl-CoA:[acyl-carrier-protein] transferase, EC 2.3.1.0
   Isovaleryl-CoA + ACP ⇌ CoA + H+ + isovaleryl-ACP  (cytosol_0)
   Genes: fig|1235803.3.peg.171

82. 3-methylbutanoyl-ACP:malonyl-[acyl-carrier-protein] C-acyltransferase (decarboxylating), EC 2.3.1.0
   Malonyl-acyl-carrierprotein- + isovaleryl-ACP → CO2 + ACP + 5-methyl-3-oxo-hexanoyl-ACP  (cytosol_0)
   Genes: fig|1235803.3.peg.2153 and (fig|1235803.3.peg.315 or fig|1235803.3.peg.1185)

83. fatty-acyl-ACP synthase (n-C14:0ACP), mitochondrial
   2 NADP + Myristoyl-ACP + H2O + CO2 + ACP → Malonyl-acyl-carrierprotein- + 2 H+ + 2 NADPH + Dodecanoyl-ACP  (cytosol_0)
   Genes: unknown gene

84. 7-methyl-octanoyl-ACP:malonyl-[acyl-carrier-protein] C-acyltransferase (decarboxylating), EC 2.3.1.0
   Malonyl-acyl-carrierprotein- + 7-methyl-octanoyl-ACP → CO2 + ACP + 9-methyl-3-oxo-decanoyl-ACP  (cytosol_0)
   Genes: (fig|1235803.3.peg.315 or fig|1235803.3.peg.1185) and fig|1235803.3.peg.2153

85. 9-methyl-3-oxo-decanoyl-ACP:NADP+ oxidoreductase, EC 1.1.1.0
   9-methyl-3-oxo-decanoyl-ACP + NADPH + H+ → 9-methyl-3-hydroxy-decanoyl-ACP + NADP  (cytosol_0)
   Genes: unknown gene

86. 9-methyl-3-hydroxy-decanoyl-ACP hydro-lyase, EC 4.2.1.0
   9-methyl-3-hydroxy-decanoyl-ACP → H2O + 9-methyl-trans-dec-2-enoyl-ACP  (cytosol_0)
   Genes: unknown gene

87. 9-methyl-trans-dec-2-enoyl-ACP:NAD+ oxidoreductase (A-specific), EC 1.3.1.0
   NADH + H+ + 9-methyl-trans-dec-2-enoyl-ACP → NAD + 9-methyl-decanoyl-ACP  (cytosol_0)
   Genes: fig|1235803.3.peg.1448

88. 9-methyl-decanoyl-ACP:malonyl-[acyl-carrier-protein] C-acyltransferase (decarboxylating), EC 2.3.1.0
   Malonyl-acyl-carrierprotein- + 9-methyl-decanoyl-ACP → CO2 + ACP + 11-methyl-3-oxo-dodecanoyl-ACP  (cytosol_0)
   Genes: (fig|1235803.3.peg.1185 or fig|1235803.3.peg.315) and fig|1235803.3.peg.2153

89. 11-methyl-3-oxo-dodecanoyl-ACP:NADP+ oxidoreductase, EC 1.1.1.0
   11-methyl-3-oxo-dodecanoyl-ACP + H+ + NADPH → 11-methyl-3-hydroxy-dodecanoyl-ACP + NADP  (cytosol_0)
   Genes: unknown gene

90. 11-methyl-3-hydroxy-dodecanoyl-ACP hydro-lyase, EC 4.2.1.0
   11-methyl-3-hydroxy-dodecanoyl-ACP → H2O + 11-methyl-trans-dodec-2-enoyl-ACP  (cytosol_0)
   Genes: unknown gene

91. 11-methyl-trans-dodec-2-enoyl-ACP:NAD+ oxidoreductase (A-specific), EC 1.3.1.0
   NADH + H+ + 11-methyl-trans-dodec-2-enoyl-ACP → NAD + 11-methyl-dodecanoyl-ACP  (cytosol_0)
   Genes: fig|1235803.3.peg.1448

92. 11-methyl-dodecanoyl-ACP:malonyl-[acyl-carrier-protein] C-acyltransferase (decarboxylating), EC 2.3.1.0
   Malonyl-acyl-carrierprotein- + 11-methyl-dodecanoyl-ACP → CO2 + ACP + 13-methyl-3-oxo-tetra-decanoyl-ACP  (cytosol_0)
   Genes: fig|1235803.3.peg.2153 and (fig|1235803.3.peg.1185 or fig|1235803.3.peg.315)

93. 13-methyl-3-oxo-tetra-decanoyl-ACP:NADP+ oxidoreductase, EC 1.1.1.0
   NADPH + 13-methyl-3-oxo-tetra-decanoyl-ACP + H+ → 13-methyl-3-hydroxy-tetra-decanoyl-ACP + NADP  (cytosol_0)
   Genes: unknown gene

94. 13-methyl-3-hydroxy-tetra-decanoyl-ACP hydro-lyase, EC 4.2.1.0
   13-methyl-3-hydroxy-tetra-decanoyl-ACP → H2O + 13-methyl-trans-tetra-dec-2-enoyl-ACP  (cytosol_0)
   Genes: unknown gene

95. 13-methyl-trans-tetra-dec-2-enoyl-ACP:NAD+ oxidoreductase (A-specific), EC 1.3.1.0
   NADH + H+ + 13-methyl-trans-tetra-dec-2-enoyl-ACP → NAD + 13-methyl-tetra-decanoyl-ACP  (cytosol_0)
   Genes: fig|1235803.3.peg.1448

96. 13-methyl-tetra-decanoyl-ACP:malonyl-[acyl-carrier-protein] C-acyltransferase (decarboxylating), EC 2.3.1.0
   Malonyl-acyl-carrierprotein- + 13-methyl-tetra-decanoyl-ACP → CO2 + ACP + 15-methyl-3-oxo-hexa-decanoyl-ACP  (cytosol_0)
   Genes: fig|1235803.3.peg.2153 and (fig|1235803.3.peg.315 or fig|1235803.3.peg.1185)

97. 15-methyl-3-oxo-hexa-decanoyl-ACP:NADP+ oxidoreductase, EC 1.1.1.0
   NADPH + 15-methyl-3-oxo-hexa-decanoyl-ACP + H+ → 15-methyl-3-hydroxy-hexa-decanoyl-ACP + NADP  (cytosol_0)
   Genes: unknown gene

98. 15-methyl-3-hydroxy-hexa-decanoyl-ACP hydro-lyase, EC 4.2.1.0
   15-methyl-3-hydroxy-hexa-decanoyl-ACP → H2O + 15-methyl-trans-hexa-dec-2-enoyl-ACP  (cytosol_0)
   Genes: unknown gene

99. 15-methyl-trans-hexa-dec-2-enoyl-ACP:NAD+ oxidoreductase (A-specific), EC 1.3.1.0
   NADH + H+ + 15-methyl-trans-hexa-dec-2-enoyl-ACP → NAD + 15-methyl-hexa-decanoyl-ACP  (cytosol_0)
   Genes: fig|1235803.3.peg.1448

100. 6-methyl-octanoyl-ACP:malonyl-[acyl-carrier-protein] C-acyltransferase (decarboxylating), EC 2.3.1.0
   Malonyl-acyl-carrierprotein- + 6-methyl-octanoyl-ACP → CO2 + ACP + 8-methyl-3-oxo-decanoyl-ACP  (cytosol_0)
   Genes: (fig|1235803.3.peg.315 or fig|1235803.3.peg.1185) and fig|1235803.3.peg.2153

101. 8-methyl-3-oxo-decanoyl-ACP:NADP+ oxidoreductase, EC 1.1.1.0
   8-methyl-3-oxo-decanoyl-ACP + H+ + NADPH → NADP + 8-methyl-3-hydroxy-decanoyl-ACP  (cytosol_0)
   Genes: unknown gene

102. 8-methyl-3-hydroxy-decanoyl-ACP hydro-lyase, EC 4.2.1.0
   8-methyl-3-hydroxy-decanoyl-ACP → H2O + 8-methyl-trans-dec-2-enoyl-ACP  (cytosol_0)
   Genes: unknown gene

103. 8-methyl-trans-dec-2-enoyl-ACP:NAD+ oxidoreductase (A-specific), EC 1.3.1.0
   NADH + H+ + 8-methyl-trans-dec-2-enoyl-ACP → NAD + 8-methyl-decanoyl-ACP  (cytosol_0)
   Genes: fig|1235803.3.peg.1448

104. 8-methyl-decanoyl-ACP:malonyl-[acyl-carrier-protein] C-acyltransferase (decarboxylating), EC 2.3.1.0
   Malonyl-acyl-carrierprotein- + 8-methyl-decanoyl-ACP → CO2 + ACP + 10-methyl-3-oxo-dodecanoyl-ACP  (cytosol_0)
   Genes: fig|1235803.3.peg.2153 and (fig|1235803.3.peg.1185 or fig|1235803.3.peg.315)

105. 10-methyl-3-oxo-dodecanoyl-ACP:NADP+ oxidoreductase, EC 1.1.1.0
   H+ + NADPH + 10-methyl-3-oxo-dodecanoyl-ACP → NADP + 10-methyl-3-hydroxy-dodecanoyl-ACP  (cytosol_0)
   Genes: unknown gene

106. 10-methyl-3-hydroxy-dodecanoyl-ACP hydro-lyase, EC 4.2.1.0
   10-methyl-3-hydroxy-dodecanoyl-ACP → 10-methyl-trans-dodec-2-enoyl-ACP + H2O  (cytosol_0)
   Genes: unknown gene

107. 10-methyl-trans-dodec-2-enoyl-ACP:NAD+ oxidoreductase (A-specific), EC 1.3.1.0
   NADH + H+ + 10-methyl-trans-dodec-2-enoyl-ACP → NAD + 10-methyl-dodecanoyl-ACP  (cytosol_0)
   Genes: fig|1235803.3.peg.1448

108. 10-methyl-dodecanoyl-ACP:malonyl-[acyl-carrier-protein] C-acyltransferase (decarboxylating), EC 2.3.1.0
   Malonyl-acyl-carrierprotein- + 10-methyl-dodecanoyl-ACP → CO2 + ACP + 12-methyl-3-oxo-tetra-decanoyl-ACP  (cytosol_0)
   Genes: fig|1235803.3.peg.2153 and (fig|1235803.3.peg.1185 or fig|1235803.3.peg.315)

109. 12-methyl-3-oxo-tetra-decanoyl-ACP:NADP+ oxidoreductase, EC 1.1.1.0
   NADPH + 12-methyl-3-oxo-tetra-decanoyl-ACP + H+ → 12-methyl-3-hydroxy-tetra-decanoyl-ACP + NADP  (cytosol_0)
   Genes: unknown gene

110. 12-methyl-3-hydroxy-tetra-decanoyl-ACP hydro-lyase, EC 4.2.1.0
   12-methyl-3-hydroxy-tetra-decanoyl-ACP → H2O + 12-methyl-trans-tetra-dec-2-enoyl-ACP  (cytosol_0)
   Genes: unknown gene

111. 12-methyl-trans-tetra-dec-2-enoyl-ACP:NAD+ oxidoreductase (A-specific), EC 1.3.1.0
   NADH + H+ + 12-methyl-trans-tetra-dec-2-enoyl-ACP → NAD + 12-methyl-tetra-decanoyl-ACP  (cytosol_0)
   Genes: fig|1235803.3.peg.1448

112. 12-methyl-tetra-decanoyl-ACP:malonyl-[acyl-carrier-protein] C-acyltransferase (decarboxylating), EC 2.3.1.0
   Malonyl-acyl-carrierprotein- + 12-methyl-tetra-decanoyl-ACP → CO2 + ACP + 14-methyl-3-oxo-hexa-decanoyl-ACP  (cytosol_0)
   Genes: fig|1235803.3.peg.2153 and (fig|1235803.3.peg.315 or fig|1235803.3.peg.1185)

113. 14-methyl-3-oxo-hexa-decanoyl-ACP:NADP+ oxidoreductase, EC 1.1.1.0
   14-methyl-3-oxo-hexa-decanoyl-ACP + NADPH + H+ → 14-methyl-3-hydroxy-hexa-decanoyl-ACP + NADP  (cytosol_0)
   Genes: unknown gene

114. 14-methyl-3-hydroxy-hexa-decanoyl-ACP hydro-lyase, EC 4.2.1.0
   14-methyl-3-hydroxy-hexa-decanoyl-ACP → 14-methyl-trans-hexa-dec-2-enoyl-ACP + H2O  (cytosol_0)
   Genes: unknown gene

115. 14-methyl-trans-hexa-dec-2-enoyl-ACP:NAD+ oxidoreductase (A-specific), EC 1.3.1.0
   NADH + H+ + 14-methyl-trans-hexa-dec-2-enoyl-ACP → NAD + 14-methyl-hexa-decanoyl-ACP  (cytosol_0)
   Genes: fig|1235803.3.peg.1448

116. 4-methyl-pentanoyl-ACP:malonyl-[acyl-carrier-protein] C-acyltransferase (decarboxylating), EC 2.3.1.0
   Malonyl-acyl-carrierprotein- + 4-methyl-pentanoyl-ACP → CO2 + ACP + 6-methyl-3-oxo-heptanoyl-ACP  (cytosol_0)
   Genes: fig|1235803.3.peg.2153 and (fig|1235803.3.peg.315 or fig|1235803.3.peg.1185)

117. 6-methyl-heptanoyl-ACP:malonyl-[acyl-carrier-protein] C-acyltransferase (decarboxylating), EC 2.3.1.0
   Malonyl-acyl-carrierprotein- + 6-methyl-heptanoyl-ACP → CO2 + ACP + 8-methyl-3-oxo-nonanoyl-ACP  (cytosol_0)
   Genes: (fig|1235803.3.peg.315 or fig|1235803.3.peg.1185) and fig|1235803.3.peg.2153

118. 12-methyl-tridecanoyl-ACP:malonyl-[acyl-carrier-protein] C-acyltransferase (decarboxylating), EC 2.3.1.0
   Malonyl-acyl-carrierprotein- + 12-methyl-tridecanoyl-ACP → CO2 + ACP + 14-methyl-3-oxo-pentadecanoyl-ACP  (cytosol_0)
   Genes: fig|1235803.3.peg.2153 and (fig|1235803.3.peg.1185 or fig|1235803.3.peg.315)

119. 5-methyl-hexanoyl-ACP:malonyl-[acyl-carrier-protein] C-acyltransferase (decarboxylating), EC 2.3.1.0
   Malonyl-acyl-carrierprotein- + 5-methyl-hexanoyl-ACP → CO2 + ACP + 7-methyl-3-oxo-octanoyl-ACP  (cytosol_0)
   Genes: (fig|1235803.3.peg.315 or fig|1235803.3.peg.1185) and fig|1235803.3.peg.2153

120. 7-methyl-3-oxo-octanoyl-ACP:NADP+ oxidoreductase, EC 1.1.1.0
   7-methyl-3-oxo-octanoyl-ACP + H+ + NADPH → NADP + 7-methyl-3-hydroxy-octanoyl-ACP  (cytosol_0)
   Genes: unknown gene

121. 7-methyl-3-hydroxy-octanoyl-ACP hydro-lyase, EC 4.2.1.0
   7-methyl-3-hydroxy-octanoyl-ACP → 7-methyl-trans-oct-2-enoyl-ACP + H2O  (cytosol_0)
   Genes: unknown gene

122. 7-methyl-trans-oct-2-enoyl-ACP:NAD+ oxidoreductase (A-specific), EC 1.3.1.0
   NADH + H+ + 7-methyl-trans-oct-2-enoyl-ACP → NAD + 7-methyl-octanoyl-ACP  (cytosol_0)
   Genes: fig|1235803.3.peg.1448

123. 4-methyl-hexanoyl-ACP:malonyl-[acyl-carrier-protein] C-acyltransferase (decarboxylating), EC 2.3.1.0
   Malonyl-acyl-carrierprotein- + 4-methyl-hexanoyl-ACP → CO2 + ACP + 6-methyl-3-oxo-octanoyl-ACP  (cytosol_0)
   Genes: (fig|1235803.3.peg.1185 or fig|1235803.3.peg.315) and fig|1235803.3.peg.2153

124. 6-methyl-3-oxo-octanoyl-ACP:NADP+ oxidoreductase, EC 1.1.1.0
   H+ + NADPH + 6-methyl-3-oxo-octanoyl-ACP → 6-methyl-3-hydroxy-octanoyl-ACP + NADP  (cytosol_0)
   Genes: unknown gene

125. 6-methyl-3-hydroxy-octanoyl-ACP hydro-lyase, EC 4.2.1.0
   6-methyl-3-hydroxy-octanoyl-ACP → H2O + 6-methyl-trans-oct-2-enoyl-ACP  (cytosol_0)
   Genes: unknown gene

126. 6-methyl-trans-oct-2-enoyl-ACP:NAD+ oxidoreductase (A-specific), EC 1.3.1.0
   NADH + H+ + 6-methyl-trans-oct-2-enoyl-ACP → NAD + 6-methyl-octanoyl-ACP  (cytosol_0)
   Genes: fig|1235803.3.peg.1448

127. 3-Oxooctodecanoyl-ACP:malonyl-[acyl-carrier-protein] C-acyltransferase (decarboxylating), EC 2.3.1.0
   hexadecanoyl-acp + Malonyl-acyl-carrierprotein- → CO2 + ACP + 3-Oxooctodecanoyl-ACP  (cytosol_0)
   Genes: fig|1235803.3.peg.2153 and (fig|1235803.3.peg.1185 or fig|1235803.3.peg.315)

128. 8-methyl-nonanoyl-ACP:malonyl-[acyl-carrier-protein] C-acyltransferase (decarboxylating), EC 2.3.1.0
   Malonyl-acyl-carrierprotein- + 8-methyl-nonanoyl-ACP → CO2 + ACP + 10-methyl-3-oxo-undecanoyl-ACP  (cytosol_0)
   Genes: fig|1235803.3.peg.2153 and (fig|1235803.3.peg.315 or fig|1235803.3.peg.1185)

129. 10-methyl-undecanoyl-ACP:malonyl-[acyl-carrier-protein] C-acyltransferase (decarboxylating), EC 2.3.1.0
   Malonyl-acyl-carrierprotein- + 10-methyl-undecanoyl-ACP → CO2 + ACP + 12-methyl-3-oxo-tridecanoyl-ACP  (cytosol_0)
   Genes: fig|1235803.3.peg.2153 and (fig|1235803.3.peg.1185 or fig|1235803.3.peg.315)

130. 5-methyl-3-oxo-hexanoyl-ACP:NADP+ oxidoreductase, EC 1.1.1.0
   5-methyl-3-oxo-hexanoyl-ACP + H+ + NADPH → 5-methyl-3-hydroxy-hexanoyl-ACP + NADP  (cytosol_0)
   Genes: unknown gene

131. 5-methyl-3-hydroxy-hexanoyl-ACP hydro-lyase, EC 4.2.1.0
   5-methyl-3-hydroxy-hexanoyl-ACP → 5-methyl-trans-hex-2-enoyl-ACP + H2O  (cytosol_0)
   Genes: unknown gene

132. 5-methyl-trans-hex-2-enoyl-ACP:NAD+ oxidoreductase (A-specific), EC 1.3.1.0
   NADH + H+ + 5-methyl-trans-hex-2-enoyl-ACP → NAD + 5-methyl-hexanoyl-ACP  (cytosol_0)
   Genes: fig|1235803.3.peg.1448

133. 4-methyl-3-oxo-hexanoyl-ACP:NADP+ oxidoreductase, EC 1.1.1.0
   4-methyl-3-oxo-hexanoyl-ACP + H+ + NADPH → 4-methyl-3-hydroxy-hexanoyl-ACP + NADP  (cytosol_0)
   Genes: unknown gene

134. 4-methyl-3-hydroxy-hexanoyl-ACP hydro-lyase, EC 4.2.1.0
   4-methyl-3-hydroxy-hexanoyl-ACP → H2O + 4-methyl-trans-hex-2-enoyl-ACP  (cytosol_0)
   Genes: unknown gene

135. 4-methyl-trans-hex-2-enoyl-ACP:NAD+ oxidoreductase (A-specific), EC 1.3.1.0
   NADH + H+ + 4-methyl-trans-hex-2-enoyl-ACP → NAD + 4-methyl-hexanoyl-ACP  (cytosol_0)
   Genes: fig|1235803.3.peg.1448

136. citrate hydroxymutase, EC 4.2.1.3
   Citrate ⇌ Isocitrate  (cytosol_0)
   Genes: unknown genes and fig|1235803.3.peg.5161 and unknown gene

137. DNA replication
   → DNA replication  (cytosol_0)
   Genes: unknown gene and fig|1235803.3.peg.2846 and fig|1235803.3.peg.904 and fig|1235803.3.peg.967 and unknown genes and fig|1235803.3.peg.4062 and unknown gene and fig|1235803.3.peg.776 and unknown gene and fig|1235803.3.peg.4930 and fig|1235803.3.peg.4653 and unknown genes and fig|1235803.3.peg.2876 and fig|1235803.3.peg.4769 and fig|1235803.3.peg.4822 and unknown genes and fig|1235803.3.peg.697 and unknown gene and fig|1235803.3.peg.2649

138. aminopeptidase, EC 3.4.13.18
   H2O + gly-asp-L ⇌ Glycine + L-Aspartate  (cytosol_0)
   Genes: (fig|1235803.3.peg.265 or fig|1235803.3.peg.1047) or fig|1235803.3.peg.4614

139. Gly-Phe aminopeptidase, EC 3.4.11.2
   H2O + Gly-Phe ⇌ Glycine + L-Phenylalanine  (cytosol_0)
   Genes: (fig|1235803.3.peg.1047 or fig|1235803.3.peg.265) or fig|1235803.3.peg.4614

140. aminopeptidase, EC 3.4.13.18
   H2O + L-alanylglycine ⇌ Glycine + L-Alanine  (cytosol_0)
   Genes: (fig|1235803.3.peg.265 or fig|1235803.3.peg.1047) or fig|1235803.3.peg.4614

141. Gly-Try aminopeptidase, EC 3.4.11.2
   H2O + Gly-Tyr ⇌ Glycine + L-Tyrosine  (cytosol_0)
   Genes: (fig|1235803.3.peg.1047 or fig|1235803.3.peg.265) or fig|1235803.3.peg.4614

142. aminopeptidase, EC 3.4.13.18
   H2O + Gly-Gln ⇌ Glycine + L-Glutamine  (cytosol_0)
   Genes: (fig|1235803.3.peg.1047 or fig|1235803.3.peg.265) or fig|1235803.3.peg.4614

143. Gly-Cys aminopeptidase, EC 3.4.11.2
   H2O + Gly-Cys ⇌ Glycine + L-Cysteine  (cytosol_0)
   Genes: (fig|1235803.3.peg.1047 or fig|1235803.3.peg.265) or fig|1235803.3.peg.4614

144. methionyl aminopeptidase
   H2O + gly-glu-L ⇌ L-Glutamate + Glycine  (cytosol_0)
   Genes: (fig|1235803.3.peg.1047 or fig|1235803.3.peg.265) or fig|1235803.3.peg.4614

145. 10-Formyltetrahydrofolate:L-glutamate ligase (ADP-forming), EC 6.3.2.12, 6.3.2.17
   ATP + L-Glutamate + 10-Formyltetrahydrofolate → ADP + Phosphate + H+ + 10-Formyl-THF-L-glutamate  (cytosol_0)
   Genes: fig|1235803.3.peg.4911 and fig|1235803.3.peg.4911

146. methionyl aminopeptidase
   H2O + ala-L-glu-L ⇌ L-Glutamate + L-Alanine  (cytosol_0)
   Genes: (fig|1235803.3.peg.265 or fig|1235803.3.peg.1047) or fig|1235803.3.peg.4614

147. 4-Hydroxy-L-glutamate:2-oxoglutarate aminotransferase, EC 2.6.1.23
   2-Oxoglutarate + 4-Hydroxy-L-glutamate ⇌ L-Glutamate + 4-Hydroxy-2-oxoglutarate  (cytosol_0)
   Genes: fig|1235803.3.peg.4985 or fig|1235803.3.peg.2655 or fig|1235803.3.peg.3966 or fig|1235803.3.peg.640

148. ATP:L-glutamate 1-phosphotransferase, EC 2.7.2.13
   ATP + L-Glutamate + H+ ⇌ ADP + L-Glutamyl 1-phosphate  (cytosol_0)
   Genes: fig|1235803.3.peg.4305

149. methionyl aminopeptidase
   H2O + ala-L-Thr-L ⇌ L-Alanine + L-Threonine  (cytosol_0)
   Genes: (fig|1235803.3.peg.265 or fig|1235803.3.peg.1047) or fig|1235803.3.peg.4614

150. aminopeptidase, EC 3.4.13.18
   H2O + Ala-Gln ⇌ L-Alanine + L-Glutamine  (cytosol_0)
   Genes: (fig|1235803.3.peg.265 or fig|1235803.3.peg.1047) or fig|1235803.3.peg.4614

151. aminopeptidase, EC 3.4.13.18
   H2O + ala-L-asp-L ⇌ L-Alanine + L-Aspartate  (cytosol_0)
   Genes: (fig|1235803.3.peg.265 or fig|1235803.3.peg.1047) or fig|1235803.3.peg.4614

152. aminopeptidase, EC 3.4.13.18
   H2O + Ala-His ⇌ L-Alanine + L-Histidine  (cytosol_0)
   Genes: (fig|1235803.3.peg.265 or fig|1235803.3.peg.1047) or fig|1235803.3.peg.4614

153. methionyl aminopeptidase
   H2O + H+ + met-L-ala-L ⇌ L-Alanine + L-Methionine  (cytosol_0)
   Genes: (fig|1235803.3.peg.265 or fig|1235803.3.peg.1047) or fig|1235803.3.peg.4614

154. aminopeptidase, EC 3.4.13.18
   H2O + Gly-Met ⇌ Glycine + L-Methionine  (cytosol_0)
   Genes: (fig|1235803.3.peg.1047 or fig|1235803.3.peg.265) or fig|1235803.3.peg.4614

155. Gly-Leu aminopeptidase, EC 3.4.11.2
   H2O + Gly-Leu ⇌ Glycine + L-Leucine  (cytosol_0)
   Genes: (fig|1235803.3.peg.265 or fig|1235803.3.peg.1047) or fig|1235803.3.peg.4614

156. Glycodeoxycholate amidohydrolase, EC 3.5.1.24
   H2O + Glycodeoxycholate ⇌ Glycine + Deoxycholate  (cytosol_0)
   Genes: fig|1235803.3.peg.906 or fig|1235803.3.peg.174

157. methionyl aminopeptidase
   H2O + gly-asn-L ⇌ Glycine + L-Asparagine  (cytosol_0)
   Genes: (fig|1235803.3.peg.265 or fig|1235803.3.peg.1047) or fig|1235803.3.peg.4614

158. Taurodeoxycholate amidohydrolase, EC 3.5.1.24
   H2O + Taurodeoxycholate ⇌ Taurine + Deoxycholate  (cytosol_0)
   Genes: fig|1235803.3.peg.174 or fig|1235803.3.peg.906

159. L-Histidinol:NAD+ oxidoreductase, EC 1.1.1.23
   H2O + 2 NAD + L-Histidinol ⇌ 2 NADH + 3 H+ + L-Histidine  (cytosol_0)
   Genes: fig|1235803.3.peg.4616